Cacetobut_824 (ErlonMendes/Engenharia-Quimica-MATLAB): Cellular processes
Organism: Clostridium acetobutylicum ATCC 824
7 reactions and 13 genes.

1. N-Benzoylglycine amidohydrolase (NBAH), EC 3.5.1.32
   H2O + N-Benzoylglycine ⇌ Glycine + Benzoate  (cytoplasm)
   Genes: CAC1014

2. undecaprenyl-diphosphatase (UDCPDP)
   H2O + Undecaprenyl diphosphate → H+ + Phosphate + Undecaprenyl phosphate  (cytoplasm)
   Genes: CAC0963 or CAC0501

3. glutathione peridoxase (GTHP)
   2 Reduced glutathione + Hydrogen peroxide ⇌ 2 H2O + Oxidized glutathione  (cytoplasm)
   Genes: CAC1549 or CAC1570 or CAC1571

4. superoxide dismutase (SPODM), EC 1.15.1.1
   2 H+ + 2 Superoxide anion → Hydrogen peroxide + O2  (cytoplasm)
   Genes: CAC2567 or CAC1363

5. GTP diphosphokinase (GTPDPK), EC 2.7.6.5
   ATP + GTP → H+ + AMP + Guanosine 3'-diphosphate 5'-triphosphate  (cytoplasm)
   Genes: CAC0642 or CAC2274 or CAC3340

6. Guanosine 3'-diphosphate 5'-triphosphate 5'-phosphohydrolase (a_10)
   H2O + Guanosine 3'-diphosphate 5'-triphosphate ⇌ H+ + Phosphate + Guanosine 3',5'-bis(diphosphate)  (cytoplasm)
   Genes: CAC0621

7. tripeptide aminopeptidase (a_9)
   H2O + Reduced glutathione → L-Glutamate + Cys-Gly  (cytoplasm)
   Genes: CAC0476

Genes: CAC1014, CAC0963, CAC0501, CAC1549, CAC1570, CAC1571, CAC2567, CAC1363, CAC0642, CAC2274, CAC3340, CAC0476, CAC0621